Glutamate metabolism in Lactobacillus fermentum ATCC 14931
Subsystem of AGORA 1.03 Lactobacillus fermentum ATCC 14931, a genome-scale metabolic model of Lactobacillus fermentum ATCC 14931. It holds 3 reactions and 2 genes.

- D-Glutamate <=> L-glutamate(1-) in the cytosol. glutamate racemase (EC 5.1.1.3), encoded by 525325.3.peg.948.
- ATP + L-glutamate(1-) + Ammonium => ADP + L-glutamine + H+ + phosphate in the cytosol. Glutamine Synthetase (EC 6.3.1.2), encoded by 525325.3.peg.1426.
- L-glutamate(1-) + H2O + NADP+ <=> 2-Oxoglutarate + H+ + NADPH + Ammonium in the cytosol. glutamate dehydrogenase (NADP) (EC 1.4.1.13, 1.4.1.3, 1.4.1.4), no gene assigned.

Genes: 525325.3.peg.1426, 525325.3.peg.948